SRR9206144.asm1 (Gibbons-Lab/2021_microbiome_course_data): Glutamate metabolism
Organism: an organism or community that the file does not name
8 reactions and 16 genes.
The model file names no subsystems; reactions are grouped by the subsystem or pathway that their identifiers have in BiGG, VMH, KEGG or MetaCyc, so a group may be only a fragment of its pathway.

reaction | equation | compartment | EC | gene rule | PMID
Glutaminase | L-Glutamine + H2O => L-Glutamate + Ammonium | periplasm | 1.4.1.13, 1.4.7.1, 3.5.1.2, 3.5.1.38, 4.3.3.6, 6.3.4.2, 6.3.5.2, 6.3.5.4, 6.3.5.5 | k141_111_89 or k141_132_41 | -
Glutamine synthetase | ATP + L-Glutamate + Ammonium => ADP + L-Glutamine + H+ + Phosphate | cytosol | 6.3.1.2 | k141_47_16 | -
Glutaminase | L-Glutamine + H2O => L-Glutamate + Ammonium | cytosol | 1.4.1.13, 1.4.7.1, 3.5.1.2, 3.5.1.38, 4.3.3.6, 6.3.4.2, 6.3.5.2, 6.3.5.4, 6.3.5.5 | k141_111_89 or k141_128_24 or k141_128_35 or k141_132_34 or k141_132_7 or k141_132_8 or k141_47_32 or k141_7_48 | -
Glutamate Decarboxylase | L-Glutamate + H+ => 4-Aminobutanoate + CO2 | cytosol | 4.1.1.15 | k141_56_40 or k141_7_47 | -
Glutamate dehydrogenase  NAD | L-Glutamate + H2O + Nicotinamide adenine dinucleotide <=> 2-Oxoglutarate + H+ + Nicotinamide adenine dinucleotide - reduced + Ammonium | cytosol | 1.4.1.2, 1.4.1.3, 1.4.1.4 | k141_60_93 | -
Glutamate dehydrogenase (NADP) | L-Glutamate + H2O + Nicotinamide adenine dinucleotide phosphate <=> 2-Oxoglutarate + H+ + Nicotinamide adenine dinucleotide phosphate - reduced + Ammonium | cytosol | 1.4.1.13, 1.4.1.3, 1.4.1.4 | k141_60_93 or (k141_128_35 and k141_132_11) | -
Glutamate synthase  NADH2 | 2-Oxoglutarate + L-Glutamine + H+ + Nicotinamide adenine dinucleotide - reduced => 2 L-Glutamate + Nicotinamide adenine dinucleotide | cytosol | 1.4.1.14 | k141_128_35 or k141_132_11 or k141_78_7 or (k141_132_11 and k141_132_12) | -
Glutamate synthase (NADPH) | 2-Oxoglutarate + L-Glutamine + H+ + Nicotinamide adenine dinucleotide phosphate - reduced => 2 L-Glutamate + Nicotinamide adenine dinucleotide phosphate | cytosol | 1.4.1.13 | k141_128_35 or k141_132_11 or k141_78_7 or (k141_128_35 and k141_132_11) or (k141_132_11 and k141_132_12) | -